EMBL GEMs Streptococcus gallolyticus subsp gallolyticus DSM 16831: Cell Envelope Biosynthesis
Organism: Streptococcus gallolyticus subsp gallolyticus DSM 16831
98 reactions and 32 genes.
The model file names no subsystems; reactions are grouped by the subsystem or pathway that their identifiers have in BiGG, VMH, KEGG or MetaCyc, so a group may be only a fragment of its pathway.

1. 3-oxoacyl-[acyl-carrier-protein] reductase (n-C4:0), EC 1.1.1.100
   Acetoacetyl-ACP + H+ + NADPH <-> (3R)-3-Hydroxyacyl-[acyl-carrier protein] + NADP+  (cytosol)
   Genes: WP_039694857.1 or WP_077496621.1

2. 3-hydroxyacyl-[acyl-carrier-protein] dehydratase (n-C4:0), EC 4.2.1.58
   (3R)-3-Hydroxyacyl-[acyl-carrier protein] -> But-2-enoyl-[acyl-carrier protein] + H2O  (cytosol)
   Genes: fabZ [WP_009853419_1]

3. Enoyl-[acyl-carrier-protein] reductase (NADH) (n-C4:0), EC 2.3.1.-
   But-2-enoyl-[acyl-carrier protein] + H+ + NADH -> Butyryl-ACP (n-C4:0ACP) + NAD+  (cytosol)
   Genes: fabK [WP_009853414_1]

4. 3-oxoacyl-[acyl-carrier-protein] synthase (n-C6:0), EC 2.3.1.86
   Butyryl-ACP (n-C4:0ACP) + H+ + Malonyl-[acyl-carrier protein] -> 3-Oxohexanoyl-[acyl-carrier protein] + Acyl carrier protein + CO2  (cytosol)
   Genes: fabF [WP_009853417_1] or WP_077496216.1

5. 3-oxoacyl-[acyl-carrier-protein] reductase (n-C6:0), EC 2.3.1.86
   3-Oxohexanoyl-[acyl-carrier protein] + H+ + NADPH <-> (R)-3-Hydroxyhexanoyl-[acyl-carrier protein] + NADP+  (cytosol)
   Genes: WP_039694857.1 or WP_077496621.1

6. 3-hydroxyacyl-[acyl-carrier-protein] dehydratase (n-C6:0), EC 4.2.1.59
   (R)-3-Hydroxyhexanoyl-[acyl-carrier protein] -> H2O + Trans-Hex-2-enoyl-[acyl-carrier protein]  (cytosol)
   Genes: fabZ [WP_009853419_1]

7. Enoyl-[acyl-carrier-protein] reductase (NADH) (n-C6:0), EC 2.3.1.-
   H+ + NADH + Trans-Hex-2-enoyl-[acyl-carrier protein] -> Hexanoyl-ACP (n-C6:0ACP) + NAD+  (cytosol)
   Genes: fabK [WP_009853414_1]

8. 3-oxoacyl-[acyl-carrier-protein] synthase (n-C8:0), EC 2.3.1.86
   H+ + Hexanoyl-ACP (n-C6:0ACP) + Malonyl-[acyl-carrier protein] -> 3-Oxooctanoyl-[acyl-carrier protein] + Acyl carrier protein + CO2  (cytosol)
   Genes: fabF [WP_009853417_1] or WP_077496216.1

9. 3-oxoacyl-[acyl-carrier-protein] reductase (n-C8:0), EC 2.3.1.86
   3-Oxooctanoyl-[acyl-carrier protein] + H+ + NADPH <-> (R)-3-Hydroxyoctanoyl-[acyl-carrier protein] + NADP+  (cytosol)
   Genes: WP_039694857.1 or WP_077496621.1

10. 3-hydroxyacyl-[acyl-carrier-protein] dehydratase (n-C8:0), EC 4.2.1.59
   (R)-3-Hydroxyoctanoyl-[acyl-carrier protein] -> H2O + Trans-Oct-2-enoyl-[acyl-carrier protein]  (cytosol)
   Genes: fabZ [WP_009853419_1]

11. Enoyl-[acyl-carrier-protein] reductase (NADH) (n-C8:0), EC 2.3.1.-
   H+ + NADH + Trans-Oct-2-enoyl-[acyl-carrier protein] -> NAD+ + Octanoyl-ACP (n-C8:0ACP)  (cytosol)
   Genes: fabK [WP_009853414_1]

12. 3-oxoacyl-[acyl-carrier-protein] synthase (n-C10:0), EC 2.3.1.86
   H+ + Malonyl-[acyl-carrier protein] + Octanoyl-ACP (n-C8:0ACP) -> 3-Oxodecanoyl-[acyl-carrier protein] + Acyl carrier protein + CO2  (cytosol)
   Genes: fabF [WP_009853417_1] or WP_077496216.1

13. 3-oxoacyl-[acyl-carrier-protein] reductase (n-C10:0), EC 2.3.1.86
   3-Oxodecanoyl-[acyl-carrier protein] + H+ + NADPH <-> (R)-3-Hydroxydecanoyl-[acyl-carrier protein] + NADP+  (cytosol)
   Genes: WP_039694857.1 or WP_077496621.1

14. 3-hydroxyacyl-[acyl-carrier-protein] dehydratase (n-C10:0), EC 4.2.1.59
   (R)-3-Hydroxydecanoyl-[acyl-carrier protein] -> H2O + Trans-Dec-2-enoyl-[acyl-carrier protein]  (cytosol)
   Genes: fabZ [WP_009853419_1]

15. Enoyl-[acyl-carrier-protein] reductase (NADH) (n-C10:0), EC 2.3.1.-
   H+ + NADH + Trans-Dec-2-enoyl-[acyl-carrier protein] -> Decanoyl-ACP (n-C10:0ACP) + NAD+  (cytosol)
   Genes: fabK [WP_009853414_1]

16. 3-oxoacyl-[acyl-carrier-protein] synthase (n-C12:0), EC 2.3.1.86
   Decanoyl-ACP (n-C10:0ACP) + H+ + Malonyl-[acyl-carrier protein] -> 3-Oxododecanoyl-[acyl-carrier protein] + Acyl carrier protein + CO2  (cytosol)
   Genes: fabF [WP_009853417_1] or WP_077496216.1

17. 3-oxoacyl-[acyl-carrier-protein] reductase (n-C12:0), EC 2.3.1.86
   3-Oxododecanoyl-[acyl-carrier protein] + H+ + NADPH <-> (R)-3-Hydroxydodecanoyl-[acyl-carrier protein] + NADP+  (cytosol)
   Genes: WP_039694857.1 or WP_077496621.1

18. 3-hydroxyacyl-[acyl-carrier-protein] dehydratase (n-C12:0), EC 4.2.1.59
   (R)-3-Hydroxydodecanoyl-[acyl-carrier protein] -> H2O + Trans-Dodec-2-enoyl-[acyl-carrier protein]  (cytosol)
   Genes: fabZ [WP_009853419_1]

19. Enoyl-[acyl-carrier-protein] reductase (NADH) (n-C12:0), EC 2.3.1.-
   H+ + NADH + Trans-Dodec-2-enoyl-[acyl-carrier protein] -> Dodecanoyl-ACP (n-C12:0ACP) + NAD+  (cytosol)
   Genes: fabK [WP_009853414_1]

20. 3-oxoacyl-[acyl-carrier-protein] synthase (n-C14:0), EC 2.3.1.86
   Dodecanoyl-ACP (n-C12:0ACP) + H+ + Malonyl-[acyl-carrier protein] -> 3-Oxotetradecanoyl-[acyl-carrier protein] + Acyl carrier protein + CO2  (cytosol)
   Genes: fabF [WP_009853417_1] or WP_077496216.1

21. 3-oxoacyl-[acyl-carrier-protein] reductase (n-C14:0), EC 2.3.1.86
   3-Oxotetradecanoyl-[acyl-carrier protein] + H+ + NADPH <-> (R)-3-Hydroxytetradecanoyl-[acyl-carrier protein] + NADP+  (cytosol)
   Genes: WP_039694857.1 or WP_077496621.1

22. 3-hydroxyacyl-[acyl-carrier-protein] dehydratase (n-C14:0), EC 4.2.1.59
   (R)-3-Hydroxytetradecanoyl-[acyl-carrier protein] -> H2O + Trans-Tetradec-2-enoyl-[acyl-carrier protein]  (cytosol)
   Genes: fabZ [WP_009853419_1]

23. Enoyl-[acyl-carrier-protein] reductase (NADH) (n-C14:0), EC 2.3.1.-
   H+ + NADH + Trans-Tetradec-2-enoyl-[acyl-carrier protein] -> Myristoyl-ACP (n-C14:0ACP) + NAD+  (cytosol)
   Genes: fabK [WP_009853414_1]

24. 3-oxoacyl-[acyl-carrier-protein] synthase (n-C16:0), EC 2.3.1.86
   H+ + Malonyl-[acyl-carrier protein] + Myristoyl-ACP (n-C14:0ACP) -> 3-Oxohexadecanoyl-[acyl-carrier protein] + Acyl carrier protein + CO2  (cytosol)
   Genes: fabF [WP_009853417_1] or WP_077496216.1

25. 3-oxoacyl-[acyl-carrier-protein] reductase (n-C16:0), EC 2.3.1.86
   3-Oxohexadecanoyl-[acyl-carrier protein] + H+ + NADPH <-> R-3-hydroxypalmitoyl-[acyl-carrier protein] + NADP+  (cytosol)
   Genes: WP_039694857.1 or WP_077496621.1

26. 3-hydroxyacyl-[acyl-carrier-protein] dehydratase (n-C16:0), EC 4.2.1.59
   R-3-hydroxypalmitoyl-[acyl-carrier protein] -> H2O + Trans-Hexadec-2-enoyl-[acyl-carrier protein]  (cytosol)
   Genes: fabZ [WP_009853419_1]

27. Enoyl-[acyl-carrier-protein] reductase (NADH) (n-C16:0), EC 1.3.1.9
   H+ + NADH + Trans-Hexadec-2-enoyl-[acyl-carrier protein] -> NAD+ + Palmitoyl-ACP (n-C16:0ACP)  (cytosol)
   Genes: fabK [WP_009853414_1]

28. 3-oxoacyl-[acyl-carrier-protein] synthase (n-C18:0), EC 2.3.1.41
   H+ + Malonyl-[acyl-carrier protein] + Palmitoyl-ACP (n-C16:0ACP) -> 3-Oxooctadecanoyl-[acyl-carrier protein] + Acyl carrier protein + CO2  (cytosol)
   Genes: fabF [WP_009853417_1] or WP_077496216.1

29. 3-oxoacyl-[acyl-carrier-protein] reductase (n-C18:0), EC 1.1.1.100
   3-Oxooctadecanoyl-[acyl-carrier protein] + H+ + NADPH <-> (R)-3-Hydroxyoctadecanoyl-[acyl-carrier protein] + NADP+  (cytosol)
   Genes: WP_039694857.1 or WP_077496621.1

30. 3-hydroxyacyl-[acyl-carrier-protein] dehydratase (n-C18:0), EC 4.2.1.61
   (R)-3-Hydroxyoctadecanoyl-[acyl-carrier protein] -> H2O + Trans-octadec-2-enoyl-[acyl-carrier protein]  (cytosol)
   Genes: fabZ [WP_009853419_1]

31. Enoyl-[acyl-carrier-protein] reductase (NADH) (n-C18:0), EC 1.3.1.9
   H+ + NADH + Trans-octadec-2-enoyl-[acyl-carrier protein] -> NAD+ + Octadecanoyl-ACP (n-C18:0ACP)  (cytosol)
   Genes: fabK [WP_009853414_1]

32. Acyl-[acyl-carrier-protein] synthetase (n-C14:0), EC 6.2.1.20
   Acyl carrier protein + ATP + Tetradecanoate (n-C14:0) -> AMP + Myristoyl-ACP (n-C14:0ACP) + Diphosphate  (cytosol)

33. Acyl-[acyl-carrier-protein] synthetase  (n-C14:1), EC 6.2.1.20
   Acyl carrier protein + ATP + Tetradecenoate (n-C14:1) -> AMP + Diphosphate + Cis-tetradec-7-enoyl-[acyl-carrier protein] (n-C14:1)  (cytosol)

34. 3-oxoacyl-[acyl-carrier-protein] synthase (n-C16:1), EC 2.3.1.41
   H+ + Malonyl-[acyl-carrier protein] + Cis-tetradec-7-enoyl-[acyl-carrier protein] (n-C14:1) -> 3-oxo-cis-palm-9-eoyl-[acyl-carrier protein] + Acyl carrier protein + CO2  (cytosol)
   Genes: fabF [WP_009853417_1] or WP_077496216.1

35. 3-oxoacyl-[acyl-carrier-protein] reductase (n-C16:1), EC 1.1.1.100
   3-oxo-cis-palm-9-eoyl-[acyl-carrier protein] + H+ + NADPH -> (R)-3-hydroxy-cis-palm-9-eoyl-[acyl-carrier protein] + NADP+  (cytosol)
   Genes: WP_039694857.1 or WP_077496621.1

36. 3-hydroxyacyl-[acyl-carrier-protein] dehydratase (n-C16:1), EC 4.2.1.61
   (R)-3-hydroxy-cis-palm-9-eoyl-[acyl-carrier protein] -> H2O + Trans-3-cis-9-palmitoleoyl-[acyl-carrier protein]  (cytosol)
   Genes: fabZ [WP_009853419_1]

37. Enoyl-[acyl-carrier-protein] reductase (NADH) (n-C16:1), EC 1.3.1.9
   H+ + NADH + Trans-3-cis-9-palmitoleoyl-[acyl-carrier protein] -> Cis-hexadec-9-enoyl-[acyl-carrier protein] (n-C16:1) + NAD+  (cytosol)
   Genes: fabK [WP_009853414_1]

38. 3-oxoacyl-[acyl-carrier-protein] synthase (n-C18:1), EC 2.3.1.179
   H+ + Cis-hexadec-9-enoyl-[acyl-carrier protein] (n-C16:1) + Malonyl-[acyl-carrier protein] -> 3-oxo-cis-vacc-11-enoyl-[acyl-carrier protein] + Acyl carrier protein + CO2  (cytosol)
   Genes: fabF [WP_009853417_1] or WP_077496216.1

39. 3-oxoacyl-[acyl-carrier-protein] reductase (n-C18:1), EC 1.1.1.100
   3-oxo-cis-vacc-11-enoyl-[acyl-carrier protein] + H+ + NADPH -> (R)-3-hydroxy-cis-vacc-11-enoyl-[acyl-carrier protein] + NADP+  (cytosol)
   Genes: WP_039694857.1 or WP_077496621.1

40. 3-hydroxyacyl-[acyl-carrier-protein] dehydratase (n-C18:1), EC 4.2.1.61
   (R)-3-hydroxy-cis-vacc-11-enoyl-[acyl-carrier protein] -> H2O + Trans-3-cis-11-vacceoyl-[acyl-carrier protein]  (cytosol)
   Genes: fabZ [WP_009853419_1]

41. Enoyl-[acyl-carrier-protein] reductase (NADH) (n-C18:1), EC 1.3.1.9
   H+ + NADH + Trans-3-cis-11-vacceoyl-[acyl-carrier protein] -> NAD+ + Cis-octadec-11-enoyl-[acyl-carrier protein] (n-C18:1)  (cytosol)
   Genes: fabK [WP_009853414_1]

42. Acyl-[acyl-carrier-protein] synthetase  (n-C16:0), EC 6.2.1.20
   Acyl carrier protein + ATP + Hexadecanoate (n-C16:0) -> AMP + Palmitoyl-ACP (n-C16:0ACP) + Diphosphate  (cytosol)

43. Acyl-[acyl-carrier-protein] synthetase  (n-C16:1)
   Acyl carrier protein + ATP + Hexadecenoate (n-C16:1) -> AMP + Cis-hexadec-9-enoyl-[acyl-carrier protein] (n-C16:1) + Diphosphate  (cytosol)

44. Acyl-[acyl-carrier-protein] synthetase  (n-C18:0), EC 6.2.1.20
   Acyl carrier protein + ATP + Octadecanoate (n-C18:0) -> AMP + Octadecanoyl-ACP (n-C18:0ACP) + Diphosphate  (cytosol)

45. Acyl-[acyl-carrier-protein] synthetase  (n-C12:0), EC 6.2.1.
   Acyl carrier protein + ATP + Dodecanoate (n-C12:0) -> AMP + Dodecanoyl-ACP (n-C12:0ACP) + Diphosphate  (cytosol)

46. Trans-2-decenoyl-ACP isomerase
   Trans-Dec-2-enoyl-[acyl-carrier protein] <-> Cis-dec-3-enoyl-[acyl-carrier protein] (n-C10:1)  (cytosol)

47. 3-oxoacyl-[acyl-carrier-protein] synthase (n-C12:1), EC 2.3.1.41
   Cis-dec-3-enoyl-[acyl-carrier protein] (n-C10:1) + H+ + Malonyl-[acyl-carrier protein] -> 3-oxo-cis-dodec-5-enoyl-[acyl-carrier protein] + Acyl carrier protein + CO2  (cytosol)
   Genes: fabF [WP_009853417_1] or WP_077496216.1

48. 3-oxoacyl-[acyl-carrier-protein] reductase (n-C12:1), EC 1.1.1.100
   3-oxo-cis-dodec-5-enoyl-[acyl-carrier protein] + H+ + NADPH -> (R)-3-hydroxy-cis-dodec-5-enoyl-[acyl-carrier protein] + NADP+  (cytosol)
   Genes: WP_039694857.1 or WP_077496621.1

49. 3-hydroxyacyl-[acyl-carrier-protein] dehydratase (n-C12:1), EC 4.2.1.61
   (R)-3-hydroxy-cis-dodec-5-enoyl-[acyl-carrier protein] -> H2O + Trans-3-cis-5-dodecenoyl-[acyl-carrier protein]  (cytosol)
   Genes: fabZ [WP_009853419_1]

50. Enoyl-[acyl-carrier-protein] reductase (NADH) (n-C12:1), EC 1.3.1.9
   H+ + NADH + Trans-3-cis-5-dodecenoyl-[acyl-carrier protein] -> Cis-dodec-5-enoyl-[acyl-carrier protein] (n-C12:1) + NAD+  (cytosol)
   Genes: fabK [WP_009853414_1]

51. 3-oxoacyl-[acyl-carrier-protein] synthase (n-C14:1), EC 2.3.1.41
   Cis-dodec-5-enoyl-[acyl-carrier protein] (n-C12:1) + H+ + Malonyl-[acyl-carrier protein] -> 3-oxo-cis-myristol-7-eoyl-[acyl-carrier protein] + Acyl carrier protein + CO2  (cytosol)
   Genes: fabF [WP_009853417_1] or WP_077496216.1

52. 3-oxoacyl-[acyl-carrier-protein] reductase (n-C14:1), EC 1.1.1.100
   3-oxo-cis-myristol-7-eoyl-[acyl-carrier protein] + H+ + NADPH -> (R)-3-hydroxy-cis-myristol-7-eoyl-[acyl-carrier protein] + NADP+  (cytosol)
   Genes: WP_039694857.1 or WP_077496621.1

53. 3-hydroxyacyl-[acyl-carrier-protein] dehydratase (n-C14:1), EC 4.2.1.61
   (R)-3-hydroxy-cis-myristol-7-eoyl-[acyl-carrier protein] -> H2O + Trans-3-cis-7-myristoleoyl-[acyl-carrier protein]  (cytosol)
   Genes: fabZ [WP_009853419_1]

54. Enoyl-[acyl-carrier-protein] reductase (NADH) (n-C14:1), EC 1.3.1.9
   H+ + NADH + Trans-3-cis-7-myristoleoyl-[acyl-carrier protein] -> NAD+ + Cis-tetradec-7-enoyl-[acyl-carrier protein] (n-C14:1)  (cytosol)
   Genes: fabK [WP_009853414_1]

55. Fatty-acyl-ACP hydrolase, EC 3.1.2.21
   H2O + Octanoyl-ACP (n-C8:0ACP) -> Acyl carrier protein + H+ + Octanoate (n-C8:0)  (cytosol)

56. D-alanine-D-alanine ligase (reversible), EC 6.3.2.4
   2 D-Alanine + ATP <-> ADP + D-Alanyl-D-alanine + H+ + Phosphate  (cytosol)
   Genes: WP_077496486.1

57. UDP-N-acetylmuramoyl-L-alanyl-D-glutamyl-meso-2,6-diaminopimeloyl-D-alanyl-D-alanine synthetase, EC 6.3.2.10
   D-Alanyl-D-alanine + ATP + UDP-N-acetylmuramoyl-L-alanyl-D-gamma-glutamyl-meso-2,6-diaminopimelate -> ADP + H+ + Phosphate + UDP-N-acetylmuramoyl-L-alanyl-D-glutamyl-meso-2,6-diaminopimeloyl-D-alanyl-D-alanine  (cytosol)
   Genes: WP_077496490.1

58. Phospho-N-acetylmuramoyl-pentapeptide-transferase (meso-2,6-diaminopimelate), EC 2.7.8.13
   Undecaprenyl phosphate + UDP-N-acetylmuramoyl-L-alanyl-D-glutamyl-meso-2,6-diaminopimeloyl-D-alanyl-D-alanine -> Undecaprenyl-diphospho-N-acetylmuramoyl-L-alanyl-D-glutamyl-meso-2,6-diaminopimeloyl-D-alanyl-D-alanine + UMP  (cytosol)
   Genes: mraY [WP_009853482_1]

59. UDP-N-acetylglucosamine-N-acetylmuramyl-(pentapeptide)pyrophosphoryl-undecaprenol N-acetylglucosamine transferase, EC 2.4.1.227
   UDP-N-acetyl-D-glucosamine + Undecaprenyl-diphospho-N-acetylmuramoyl-L-alanyl-D-glutamyl-meso-2,6-diaminopimeloyl-D-alanyl-D-alanine -> H+ + Undecaprenyl-diphospho-N-acetylmuramoyl-(N-acetylglucosamine)-L-ala-D-glu-meso-2,6-diaminopimeloyl-D-ala-D-ala + UDP  (cytosol)
   Genes: WP_077496452.1

60. Fatty-acid-CoA thioesterase (hexadecanoate), EC 3.1.2.22
   H2O + Palmitoyl-CoA (n-C16:0CoA) -> CoA + H+ + Hexadecanoate (n-C16:0)  (cytosol)

61. Glucosamine-1-phosphate N-acetyltransferase, EC 2.3.1.157
   Acetyl-CoA + D-Glucosamine 1-phosphate -> N-Acetyl-D-glucosamine 1-phosphate + CoA + H+  (cytosol)
   Genes: glmU [WP_009854727_1]

62. UDP-N-acetylglucosamine diphosphorylase, EC 2.7.7.23
   N-Acetyl-D-glucosamine 1-phosphate + H+ + UTP -> Diphosphate + UDP-N-acetyl-D-glucosamine  (cytosol)
   Genes: glmU [WP_009854727_1]

63. UDP-N-acetylglucosamine 1-carboxyvinyltransferase, EC 2.5.1.7
   Phosphoenolpyruvate + UDP-N-acetyl-D-glucosamine -> Phosphate + UDP-N-acetyl-3-O-(1-carboxyvinyl)-D-glucosamine  (cytosol)
   Genes: WP_061458497.1 or WP_077496593.1

64. UDP-N-acetylenolpyruvoylglucosamine reductase, EC 1.3.1.98
   H+ + NADPH + UDP-N-acetyl-3-O-(1-carboxyvinyl)-D-glucosamine -> NADP+ + UDP-N-acetylmuramate  (cytosol)
   Genes: murB [WP_009854333_1]

65. UDP-N-acetylmuramoyl-L-alanine synthetase, EC 6.3.2.8
   L-Alanine + ATP + UDP-N-acetylmuramate -> ADP + H+ + Phosphate + UDP-N-acetylmuramoyl-L-alanine  (cytosol)
   Genes: murC [WP_009854812_1]

66. UDP-N-acetylmuramoyl-L-alanyl-D-glutamate synthetase, EC 6.3.2.9
   ATP + D-Glutamate + UDP-N-acetylmuramoyl-L-alanine -> ADP + H+ + Phosphate + UDP-N-acetylmuramoyl-L-alanyl-D-glutamate  (cytosol)
   Genes: WP_014619977.1

67. UDP-N-acetylmuramoyl-L-alanyl-D-glutamyl-meso-2,6-diaminopimelate synthetase, EC 6.3.2.13
   Meso-2,6-Diaminoheptanedioate + ATP + UDP-N-acetylmuramoyl-L-alanyl-D-glutamate -> ADP + H+ + Phosphate + UDP-N-acetylmuramoyl-L-alanyl-D-gamma-glutamyl-meso-2,6-diaminopimelate  (cytosol)
   Genes: murT [WP_009854549_1] or WP_077497521.1

68. Alpha-D-glucose cytidylyltransferase, EC 2.7.7.33
   CTP + D-Glucose 1-phosphate + H+ <-> Diphosphate + CDP-glucose  (cytosol)

69. CDP glucose 4 6 dehydratase, EC 4.2.1.45
   CDP-glucose -> H2O + CDP-4-dehydro-6-deoxy-D-glucose  (cytosol)

70. CDP 4 dehydro 6 deoxyglucose reductase
   H+ + NADH + CDP-4-dehydro-6-deoxy-D-glucose -> H2O + NAD+ + CDP-4-dehydro-3-6-dideoxy-D-glucose  (cytosol)

71. CDP abequose synthase
   H+ + NADH + CDP-4-dehydro-3-6-dideoxy-D-glucose -> NAD+ + CDP-abequose  (cytosol)

72. Abequosyl transferase
   CDP-abequose + Undecaprenyl diphosphate galactose-rhamnose-mannose -> CDP + H+ + Undecaprenyl diphosphate galactose-rhamnose-mannose-abequose  (cytosol)

73. O-antigen Acetyl-Transferase
   Acetyl-CoA + Undecaprenyl diphosphate galactose-rhamnose-mannose-abequose -> CoA + Undecaprenyl diphosphate galactose-rhamnose-mannose-abequose-acetyl  (cytosol)

74. Glucose-1-phosphate thymidylyltransferase, EC 2.7.7.24
   DTTP + D-Glucose 1-phosphate + H+ -> DTDPglucose + Diphosphate  (cytosol)
   Genes: rfbA [WP_009853944_1] or WP_074581188.1

75. DTDPglucose 4,6-dehydratase, EC 4.2.1.46
   DTDPglucose -> DTDP-4-dehydro-6-deoxy-D-glucose + H2O  (cytosol)
   Genes: FOC63_RS11195 [WP_009854474_1] or WP_074656827.1

76. DTDP-4-dehydrorhamnose 3,5-epimerase, EC 5.1.3.13
   DTDP-4-dehydro-6-deoxy-D-glucose -> DTDP-4-dehydro-6-deoxy-L-mannose  (cytosol)
   Genes: FOC63_RS08445 [WP_009853945_1]

77. DTDP-4-dehydrorhamnose reductase, EC 1.1.1.133
   DTDP-4-dehydro-6-deoxy-L-mannose + H+ + NADPH -> DTDP-L-rhamnose + NADP+  (cytosol)
   Genes: WP_074581190.1

78. Rhamnosyl transferase
   DTDP-L-rhamnose + Undecaprenyl diphosphate galactose -> DTDP + H+ + Undecaprenyl diphosphate galactose-rhamnose  (cytosol)

79. Mannosyl transferase
   GDP-D-mannose + Undecaprenyl diphosphate galactose-rhamnose -> GDP + H+ + Undecaprenyl diphosphate galactose-rhamnose-mannose  (cytosol)

80. UTP-glucose-1-phosphate uridylyltransferase (irreversible), EC 2.7.7.9
   D-Glucose 1-phosphate + H+ + UTP -> Diphosphate + UDPglucose  (cytosol)
   Genes: galU [WP_012962573_1]

81. Glutamine-fructose-6-phosphate transaminase, EC 2.6.1.16
   D-Fructose 6-phosphate + L-Glutamine -> D-Glucosamine 6-phosphate + L-Glutamate  (cytosol)
   Genes: WP_077496750.1

82. Phosphoglucosamine mutase, EC 5.4.2.10
   D-Glucosamine 1-phosphate <-> D-Glucosamine 6-phosphate  (cytosol)
   Genes: glmM [WP_009854547_1]

83. Glutamate racemase, EC 5.1.1.3
   D-Glutamate <-> L-Glutamate  (cytosol)
   Genes: WP_013643356.1

84. Mannose-1-phosphate guanylyltransferase (GDP), EC 2.7.7.22
   GDP + H+ + D-Mannose 1-phosphate -> GDP-D-mannose + Phosphate  (cytosol)

85. Murein D,D-carboxypeptidase (murein5p3p) (periplasm), EC 3.4.16.4
   H2O + Two linked disacharide pentapeptide and tripeptide murein units (uncrosslinked, middle of chain) -> D-Alanine + Two linked disacharide tetrapeptide and tripeptide murein units (uncrosslinked, middle of chain)  (extracellular space)
   Genes: WP_077496204.1

86. Myo-inositol 1-phosphatase, EC 3.1.3.25
   H2O + 1D-myo-Inositol 1-phosphate -> Myo-Inositol + Phosphate  (cytosol)
   Genes: WP_077496902.1

87. Murein polymerizing transglycosylase
   2 Undecaprenyl-diphospho-N-acetylmuramoyl-(N-acetylglucosamine)-L-ala-D-glu-meso-2,6-diaminopimeloyl-D-ala-D-ala -> 2 H+ + Two linked disacharide pentapeptide murein units (uncrosslinked, middle of chain) + 2 Undecaprenyl diphosphate  (extracellular space)
   Genes: WP_044555485.1

88. Murein crosslinking transpeptidase 1A:(A2pm->D-ala) (periplasm)
   Two linked disacharide pentapeptide murein units (uncrosslinked, middle of chain) -> D-Alanine + Two disacharide linked murein units, pentapeptide crosslinked tetrapeptide (A2pm->D-ala) (middle of chain)  (extracellular space)
   Genes: WP_044555485.1

89. Murein D,D-carboxypeptidase (murein5px4p) (periplasm), EC 3.4.16.4
   H2O + Two disacharide linked murein units, pentapeptide crosslinked tetrapeptide (A2pm->D-ala) (middle of chain) -> D-Alanine + Two disacharide linked murein units, tetrapeptide corsslinked tetrapeptide (A2pm->D-ala) (middle of chain)  (extracellular space)
   Genes: WP_077496204.1

90. Murein crosslinking transpeptidase 1B:(A2pm->A2pm) (periplasm)
   Two linked disacharide pentapeptide murein units (uncrosslinked, middle of chain) -> D-Alanyl-D-alanine + Two disacharide linked murein units, pentapeptide corsslinked tripeptide (A2pm->A2pm) (middle of chain)  (extracellular space)
   Genes: WP_044555485.1

91. Murein D,D-carboxypeptidase (murein5p5p) (periplasm), EC 3.4.16.4
   H2O + Two linked disacharide pentapeptide murein units (uncrosslinked, middle of chain) -> D-Alanine + Two linked disacharide pentapeptide and tetrapeptide murein units (uncrosslinked, middle of chain)  (extracellular space)
   Genes: WP_077496204.1

92. Murein D,D-carboxypeptidase (murein5p4p) (periplasm), EC 3.4.16.4
   H2O + Two linked disacharide pentapeptide and tetrapeptide murein units (uncrosslinked, middle of chain) -> D-Alanine + Two linked disacharide tetrapeptide murein units (uncrosslinked, middle of chain)  (extracellular space)
   Genes: WP_077496204.1

93. Murein polymerizing transglycosylase 2 (three linked units)
   Two linked disacharide pentapeptide murein units (uncrosslinked, middle of chain) + Undecaprenyl-diphospho-N-acetylmuramoyl-(N-acetylglucosamine)-L-ala-D-glu-meso-2,6-diaminopimeloyl-D-ala-D-ala -> H+ + Three linked disacharide pentapeptide murein units (uncrosslinked, middle of chain) + Undecaprenyl diphosphate  (extracellular space)
   Genes: WP_044555485.1

94. Murein crosslinking transpeptidase 1A:(A2pm->D-ala) (periplasm)
   Three linked disacharide pentapeptide murein units (uncrosslinked, middle of chain) -> 2 D-Alanine + Three disacharide linked murein units (pentapeptide crosslinked tetrapeptide (A2pm->D-ala) tetrapeptide corsslinked tetrapeptide (A2pm->D-ala)) (middle of chain)  (extracellular space)
   Genes: WP_044555485.1

95. Murein D,D-carboxypeptidase (murein5px4px4p) (periplasm), EC 3.4.16.4
   H2O + Three disacharide linked murein units (pentapeptide crosslinked tetrapeptide (A2pm->D-ala) tetrapeptide corsslinked tetrapeptide (A2pm->D-ala)) (middle of chain) -> D-Alanine + Three disacharide linked murein units (tetrapeptide crosslinked tetrapeptide (A2pm->D-ala) & tetrapeptide corsslinked tetrapeptide (A2pm->D-ala)) (middle of chain)  (extracellular space)
   Genes: WP_077496204.1

96. Undecaprenyl-diphosphatase (periplasm)
   H2O + Undecaprenyl diphosphate -> H+ + Phosphate + Undecaprenyl phosphate  (extracellular space)
   Genes: FOC63_RS05545 [WP_003063292_1]

97. Undecaprenyl-diphosphatase
   H2O + Undecaprenyl diphosphate -> H+ + Phosphate + Undecaprenyl phosphate  (cytosol)
   Genes: FOC63_RS05545 [WP_003063292_1]

98. Undecaprenol-phosphate galactosephosphotransferase
   2 H+ + Undecaprenyl phosphate + UDPgalactose -> UMP + Undecaprenyl diphosphate galactose  (cytosol)